A KEGG organism pathway
Organism: Citricoccus muralis (Prokaryotes > Bacteria > Actinomycetota > Citricoccus)
Derived from the reference map by orthology, which does not show that the pathway is active here.

Reaction sequence 1:
1. Pyruvate => (S)-2-Acetolactate. (S)-2-Acetolactate + CO2 <=> 2 Pyruvate (R00226, EC 2.2.1.6). Catalysed by acetolactate synthase I/II/III large subunit: P8192_06380, P8192_13625; acetolactate synthase I/III small subunit: ilvN (P8192_06385).
2. (S)-2-Acetolactate <=> 3-Hydroxy-3-methyl-2-oxobutanoic acid (R05071, EC 1.1.1.86). Catalysed by ketol-acid reductoisomerase: ilvC (P8192_06390).
3. 3-Hydroxy-3-methyl-2-oxobutanoic acid => (R)-2,3-Dihydroxy-3-methylbutanoate. (R)-2,3-Dihydroxy-3-methylbutanoate + NADP+ <=> 3-Hydroxy-3-methyl-2-oxobutanoic acid + NADPH + H+ (R04440, EC 1.1.1.86). Catalysed by ketol-acid reductoisomerase: ilvC.
* Alternative to steps 2-3: (S)-2-Acetolactate => (R)-2,3-Dihydroxy-3-methylbutanoate. (R)-2,3-Dihydroxy-3-methylbutanoate + NADP+ <=> (S)-2-Acetolactate + NADPH + H+ (R04439, EC 1.1.1.86). Catalysed by ketol-acid reductoisomerase: ilvC.
4. (R)-2,3-Dihydroxy-3-methylbutanoate => 3-Methyl-2-oxobutanoic acid. (R)-2,3-Dihydroxy-3-methylbutanoate <=> 3-Methyl-2-oxobutanoic acid + H2O (R04441, EC 4.2.1.9). Catalysed by dihydroxy-acid dehydratase: P8192_03085, ilvD (P8192_06375).
5. 3-Methyl-2-oxobutanoic acid <=> L-Valine. L-Valine + 2-Oxoglutarate <=> 3-Methyl-2-oxobutanoic acid + L-Glutamate (R01214, EC 2.6.1.42). Catalysed by branched-chain amino acid aminotransferase: P8192_06410.
6. New starting compound: 2-Oxobutanoate => (S)-2-Aceto-2-hydroxybutanoate. Pyruvate + 2-Oxobutanoate <=> (S)-2-Aceto-2-hydroxybutanoate + CO2 (R08648, EC 2.2.1.6). Catalysed by acetolactate synthase I/II/III large subunit: P8192_06380, P8192_13625; acetolactate synthase I/III small subunit: ilvN.
7. (S)-2-Aceto-2-hydroxybutanoate <=> (R)-3-Hydroxy-3-methyl-2-oxopentanoate (R05069, EC 1.1.1.86). Catalysed by ketol-acid reductoisomerase: ilvC.
8. (R)-3-Hydroxy-3-methyl-2-oxopentanoate => (R)-2,3-Dihydroxy-3-methylpentanoate. (R)-2,3-Dihydroxy-3-methylpentanoate + NADP+ <=> (R)-3-Hydroxy-3-methyl-2-oxopentanoate + NADPH + H+ (R05068, EC 1.1.1.86). Catalysed by ketol-acid reductoisomerase: ilvC.
9. (R)-2,3-Dihydroxy-3-methylpentanoate => (S)-3-Methyl-2-oxopentanoic acid. (R)-2,3-Dihydroxy-3-methylpentanoate <=> (S)-3-Methyl-2-oxopentanoic acid + H2O (R05070, EC 4.2.1.9). Catalysed by dihydroxy-acid dehydratase: P8192_03085, ilvD.
10. (S)-3-Methyl-2-oxopentanoic acid <=> L-Isoleucine. L-Isoleucine + 2-Oxoglutarate <=> (S)-3-Methyl-2-oxopentanoic acid + L-Glutamate (R02199, EC 2.6.1.42). Catalysed by branched-chain amino acid aminotransferase: P8192_06410.

Reaction sequence 2:
1. L-Aspartate => 4-Phospho-L-aspartate. ATP + L-Aspartate <=> ADP + 4-Phospho-L-aspartate (R00480, EC 2.7.2.4). Catalysed by aspartate kinase: P8192_02830.
2. 4-Phospho-L-aspartate => L-Aspartate 4-semialdehyde. L-Aspartate 4-semialdehyde + Orthophosphate + NADP+ <=> 4-Phospho-L-aspartate + NADPH + H+ (R02291, EC 1.2.1.11). Catalysed by aspartate-semialdehyde dehydrogenase: asd (P8192_10945).
3. L-Aspartate 4-semialdehyde => (2S,4S)-4-Hydroxy-2,3,4,5-tetrahydrodipicolinate. L-Aspartate 4-semialdehyde + Pyruvate <=> (2S,4S)-4-Hydroxy-2,3,4,5-tetrahydrodipicolinate + H2O (R10147, EC 4.3.3.7). Catalysed by 4-hydroxy-tetrahydrodipicolinate synthase: dapA (P8192_05770).
4. (2S,4S)-4-Hydroxy-2,3,4,5-tetrahydrodipicolinate => 2,3,4,5-Tetrahydrodipicolinate. 2,3,4,5-Tetrahydrodipicolinate + NAD+ + H2O <=> (2S,4S)-4-Hydroxy-2,3,4,5-tetrahydrodipicolinate + NADH + H+ (R04198, EC 1.17.1.8). Catalysed by 4-hydroxy-tetrahydrodipicolinate reductase: dapB (P8192_05755). Alternatively: 2,3,4,5-Tetrahydrodipicolinate + NADP+ + H2O <=> (2S,4S)-4-Hydroxy-2,3,4,5-tetrahydrodipicolinate + NADPH + H+ (R04199, EC 1.17.1.8). Catalysed by 4-hydroxy-tetrahydrodipicolinate reductase: dapB.
5. 2,3,4,5-Tetrahydrodipicolinate => N-Succinyl-2-L-amino-6-oxoheptanedioate. Succinyl-CoA + 2,3,4,5-Tetrahydrodipicolinate + H2O <=> CoA + N-Succinyl-2-L-amino-6-oxoheptanedioate (R04365, EC 2.3.1.117). Catalysed by 2,3,4,5-tetrahydropyridine-2,6-dicarboxylate N-succinyltransferase: dapD (P8192_09825).
6. N-Succinyl-2-L-amino-6-oxoheptanedioate => N-Succinyl-LL-2,6-diaminoheptanedioate. N-Succinyl-LL-2,6-diaminoheptanedioate + 2-Oxoglutarate <=> N-Succinyl-2-L-amino-6-oxoheptanedioate + L-Glutamate (R04475, EC 2.6.1.17). Catalysed by acetylornithine/N-succinyldiaminopimelate aminotransferase: P8192_09315; N-succinyldiaminopimelate aminotransferase: P8192_06510.
7. N-Succinyl-LL-2,6-diaminoheptanedioate => LL-2,6-Diaminoheptanedioate. N-Succinyl-LL-2,6-diaminoheptanedioate + H2O <=> Succinate + LL-2,6-Diaminoheptanedioate (R02734, EC 3.5.1.18). Catalysed by succinyl-diaminopimelate desuccinylase: dapE (P8192_09820).
8. LL-2,6-Diaminoheptanedioate <=> meso-2,6-Diaminoheptanedioate (R02735, EC 5.1.1.7). Catalysed by diaminopimelate epimerase: dapF (P8192_05830).
9. meso-2,6-Diaminoheptanedioate => L-Lysine. meso-2,6-Diaminoheptanedioate <=> L-Lysine + CO2 (R00451, EC 4.1.1.20). Catalysed by diaminopimelate decarboxylase: P8192_03260, lysA (P8192_06125).

Reaction sequence 3:
1. 5-Phospho-alpha-D-ribose 1-diphosphate => 1-(5-Phospho-D-ribosyl)-ATP. 1-(5-Phospho-D-ribosyl)-ATP + Diphosphate <=> ATP + 5-Phospho-alpha-D-ribose 1-diphosphate (R01071, EC 2.4.2.17). Catalysed by ATP phosphoribosyltransferase: hisG (P8192_07370).
2. 1-(5-Phospho-D-ribosyl)-ATP => Phosphoribosyl-AMP. 1-(5-Phospho-D-ribosyl)-ATP + H2O <=> Phosphoribosyl-AMP + Diphosphate (R04035, EC 3.6.1.31). Catalysed by phosphoribosyl-ATP pyrophosphohydrolase: P8192_07365.
3. Phosphoribosyl-AMP => 5-(5-Phospho-D-ribosylaminoformimino)-1-(5-phosphoribosyl)-imidazole-4-carboxamide. Phosphoribosyl-AMP + H2O <=> 5-(5-Phospho-D-ribosylaminoformimino)-1-(5-phosphoribosyl)-imidazole-4-carboxamide (R04037, EC 3.5.4.19). Catalysed by phosphoribosyl-AMP cyclohydrolase: hisI (P8192_07385).
4. 5-(5-Phospho-D-ribosylaminoformimino)-1-(5-phosphoribosyl)-imidazole-4-carboxamide <=> N-(5'-Phospho-D-1'-ribulosylformimino)-5-amino-1-(5''-phospho-D-ribosyl)-4-imidazolecarboxamide (R04640, EC 5.3.1.16). Catalysed by phosphoribosyl isomerase A: priA (P8192_05880).
5. N-(5'-Phospho-D-1'-ribulosylformimino)-5-amino-1-(5''-phospho-D-ribosyl)-4-imidazolecarboxamide => D-erythro-1-(Imidazol-4-yl)glycerol 3-phosphate. N-(5'-Phospho-D-1'-ribulosylformimino)-5-amino-1-(5''-phospho-D-ribosyl)-4-imidazolecarboxamide + L-Glutamine <=> D-erythro-1-(Imidazol-4-yl)glycerol 3-phosphate + 1-(5'-Phosphoribosyl)-5-amino-4-imidazolecarboxamide + L-Glutamate (R04558, EC 4.3.2.10). Catalysed by imidazole glycerol-phosphate synthase subunit HisF: hisF (P8192_07375); imidazole glycerol-phosphate synthase subunit HisH: hisH (P8192_05875).
6. D-erythro-1-(Imidazol-4-yl)glycerol 3-phosphate => 3-(Imidazol-4-yl)-2-oxopropyl phosphate. D-erythro-1-(Imidazol-4-yl)glycerol 3-phosphate <=> 3-(Imidazol-4-yl)-2-oxopropyl phosphate + H2O (R03457, EC 4.2.1.19). Catalysed by imidazoleglycerol-phosphate dehydratase: hisB (P8192_05870).
7. 3-(Imidazol-4-yl)-2-oxopropyl phosphate => L-Histidinol phosphate. L-Histidinol phosphate + 2-Oxoglutarate <=> 3-(Imidazol-4-yl)-2-oxopropyl phosphate + L-Glutamate (R03243, EC 2.6.1.9). Catalysed by histidinol-phosphate aminotransferase: P8192_05865, P8192_13235.
8. L-Histidinol phosphate => L-Histidinol. L-Histidinol phosphate + H2O <=> L-Histidinol + Orthophosphate (R03013, EC 3.1.3.15). Catalysed by histidinol-phosphatase: hisN (P8192_05990).
9. L-Histidinol => L-Histidinal. L-Histidinol + NAD+ <=> L-Histidinal + NADH + H+ (R03012, EC 1.1.1.23). Catalysed by histidinol dehydrogenase: hisD (P8192_11955).
10. L-Histidinal => L-Histidine. L-Histidinal + H2O + NAD+ <=> L-Histidine + NADH + H+ (R01163, EC 1.1.1.23). Catalysed by histidinol dehydrogenase: hisD.

Reaction sequence 4:
1. Glycerone phosphate <=> D-Glyceraldehyde 3-phosphate. D-Glyceraldehyde 3-phosphate <=> Glycerone phosphate (R01015, EC 5.3.1.1). Catalysed by triosephosphate isomerase (TIM): tpiA (P8192_07605).
2. D-Glyceraldehyde 3-phosphate <=> 3-Phospho-D-glyceroyl phosphate. D-Glyceraldehyde 3-phosphate + Orthophosphate + NAD+ <=> 3-Phospho-D-glyceroyl phosphate + NADH + H+ (R01061, EC 1.2.1.12). Catalysed by glyceraldehyde 3-phosphate dehydrogenase (phosphorylating): gap (P8192_01515), P8192_06865, gap (P8192_07595).
3. 3-Phospho-D-glyceroyl phosphate <=> 3-Phospho-D-glycerate. ATP + 3-Phospho-D-glycerate <=> ADP + 3-Phospho-D-glyceroyl phosphate (R01512, EC 2.7.2.3). Catalysed by phosphoglycerate kinase: P8192_07600.
4. 3-Phospho-D-glycerate <=> 2-Phospho-D-glycerate. 2-Phospho-D-glycerate <=> 3-Phospho-D-glycerate (R01518, EC 5.4.2.11). Catalysed by 2,3-bisphosphoglycerate-dependent phosphoglycerate mutase: P8192_03525.
5. 2-Phospho-D-glycerate <=> Phosphoenolpyruvate. 2-Phospho-D-glycerate <=> Phosphoenolpyruvate + H2O (R00658, EC 4.2.1.11). Catalysed by enolase 1/2/3: eno (P8192_04400).
6. Phosphoenolpyruvate => Pyruvate. ATP + Pyruvate <=> ADP + Phosphoenolpyruvate (R00200, EC 2.7.1.40). Catalysed by pyruvate kinase: pyk (P8192_07435).

Reaction sequence 5:
1. L-Aspartate => 4-Phospho-L-aspartate. Reaction R00480 (P8192_02830), as in step 1 of reaction sequence 2.
2. 4-Phospho-L-aspartate => L-Aspartate 4-semialdehyde. Reaction R02291 (asd), as in step 2 of reaction sequence 2.
3. L-Aspartate 4-semialdehyde => L-Homoserine. L-Homoserine + NAD+ <=> L-Aspartate 4-semialdehyde + NADH + H+ (R01773, EC 1.1.1.3). Catalysed by homoserine dehydrogenase: P8192_06130. Alternatively: L-Homoserine + NADP+ <=> L-Aspartate 4-semialdehyde + NADPH + H+ (R01775, EC 1.1.1.3). Catalysed by homoserine dehydrogenase: P8192_06130.
4. L-Homoserine => O-Phospho-L-homoserine. ATP + L-Homoserine <=> ADP + O-Phospho-L-homoserine (R01771, EC 2.7.1.39). Catalysed by homoserine kinase: thrB (P8192_06140).
5. O-Phospho-L-homoserine => L-Threonine. O-Phospho-L-homoserine + H2O <=> L-Threonine + Orthophosphate (R01466, EC 4.2.3.1). Catalysed by threonine synthase: thrC (P8192_06135).

Reaction sequence 6:
1. L-Glutamate => N-Acetyl-L-glutamate. Acetyl-CoA + L-Glutamate <=> CoA + N-Acetyl-L-glutamate (R00259, EC 2.3.1.1). Catalysed by amino-acid N-acetyltransferase: P8192_01230; glutamate N-acetyltransferase / amino-acid N-acetyltransferase: argJ (P8192_09325).
2. N-Acetyl-L-glutamate => N-Acetyl-L-glutamate 5-phosphate. ATP + N-Acetyl-L-glutamate <=> ADP + N-Acetyl-L-glutamate 5-phosphate (R02649, EC 2.7.2.8). Catalysed by acetylglutamate kinase: argB (P8192_09320).
3. N-Acetyl-L-glutamate 5-phosphate => N-Acetyl-L-glutamate 5-semialdehyde. N-Acetyl-L-glutamate 5-semialdehyde + Orthophosphate + NADP+ <=> N-Acetyl-L-glutamate 5-phosphate + NADPH + H+ (R03443, EC 1.2.1.38). Catalysed by N-acetyl-gamma-glutamyl-phosphate reductase: argC (P8192_09330).
4. N-Acetyl-L-glutamate 5-semialdehyde => N-Acetylornithine. N-Acetylornithine + 2-Oxoglutarate <=> N-Acetyl-L-glutamate 5-semialdehyde + L-Glutamate (R02283, EC 2.6.1.11). Catalysed by acetylornithine/N-succinyldiaminopimelate aminotransferase: P8192_09315.
5. N-Acetylornithine => L-Ornithine. N-Acetylornithine + L-Glutamate <=> L-Ornithine + N-Acetyl-L-glutamate (R02282, EC 2.3.1.35). Catalysed by glutamate N-acetyltransferase / amino-acid N-acetyltransferase: argJ.

Reaction sequence 7:
1. D-Fructose 6-phosphate + D-Glyceraldehyde 3-phosphate <=> D-Erythrose 4-phosphate + D-Xylulose 5-phosphate (R01067, EC 2.2.1.1). Catalysed by transketolase: tkt (P8192_07640).
2. D-Erythrose 4-phosphate + D-Fructose 6-phosphate <=> Sedoheptulose 7-phosphate + D-Glyceraldehyde 3-phosphate. Sedoheptulose 7-phosphate + D-Glyceraldehyde 3-phosphate <=> D-Erythrose 4-phosphate + D-Fructose 6-phosphate (R08575, EC 2.2.1.2). Catalysed by transaldolase: tal (P8192_07635).
3. Sedoheptulose 7-phosphate + D-Glyceraldehyde 3-phosphate <=> D-Ribose 5-phosphate + D-Xylulose 5-phosphate (R01641, EC 2.2.1.1). Catalysed by transketolase: tkt.
4. D-Xylulose 5-phosphate <=> D-Ribulose 5-phosphate. D-Ribulose 5-phosphate <=> D-Xylulose 5-phosphate (R01529, EC 5.1.3.1). Catalysed by ribulose-phosphate 3-epimerase: rpe (P8192_07350).
5. D-Ribulose 5-phosphate <=> D-Ribose 5-phosphate. D-Ribose 5-phosphate <=> D-Ribulose 5-phosphate (R01056, EC 5.3.1.6). Catalysed by ribose 5-phosphate isomerase B: P8192_07015.

Reaction sequence 8:
1. Oxaloacetate + Acetyl-CoA => Citrate. Citrate + CoA <=> Acetyl-CoA + H2O + Oxaloacetate (R00351, EC 2.3.3.1, 2.3.3.5). Catalysed by citrate synthase: P8192_09830; 2-methylcitrate synthase: P8192_09200.
2. Citrate => Isocitrate. Citrate <=> cis-Aconitate + H2O (R01325, EC 4.2.1.3). Catalysed by aconitate hydratase A / 2-methylisocitrate dehydratase: acnA (P8192_08485). Then: Isocitrate <=> cis-Aconitate + H2O (R01900, EC 4.2.1.3). Catalysed by aconitate hydratase A / 2-methylisocitrate dehydratase: acnA. Alternatively: Citrate <=> Isocitrate (R01324, EC 4.2.1.3). Catalysed by aconitate hydratase A / 2-methylisocitrate dehydratase: acnA.
3. Isocitrate => 2-Oxoglutarate. Isocitrate + NADP+ <=> Oxalosuccinate + NADPH + H+ (R01899, EC 1.1.1.42). Catalysed by isocitrate dehydrogenase: P8192_04165. Then: Oxalosuccinate <=> 2-Oxoglutarate + CO2 (R00268, EC 1.1.1.42). Catalysed by isocitrate dehydrogenase: P8192_04165. Alternatively: Isocitrate + NADP+ <=> 2-Oxoglutarate + CO2 + NADPH + H+ (R00267, EC 1.1.1.42). Catalysed by isocitrate dehydrogenase: P8192_04165.

Reaction sequence 9:
1. L-Glutamate => L-Glutamyl 5-phosphate. ATP + L-Glutamate <=> ADP + L-Glutamyl 5-phosphate (R00239, EC 2.7.2.11). Catalysed by glutamate 5-kinase: proB (P8192_07130).
2. L-Glutamyl 5-phosphate => L-Glutamate 5-semialdehyde. L-Glutamate 5-semialdehyde + Orthophosphate + NADP+ <=> L-Glutamyl 5-phosphate + NADPH + H+ (R03313, EC 1.2.1.41). Catalysed by glutamate-5-semialdehyde dehydrogenase: P8192_07135.
3. L-Glutamate 5-semialdehyde => (S)-1-Pyrroline-5-carboxylate. L-Glutamate 5-semialdehyde <=> (S)-1-Pyrroline-5-carboxylate + H2O (R03314). Non-enzymatic.
4. (S)-1-Pyrroline-5-carboxylate => L-Proline. L-Proline + NADP+ <=> (S)-1-Pyrroline-5-carboxylate + NADPH + H+ (R01251, EC 1.5.1.2). Catalysed by pyrroline-5-carboxylate reductase: proC (P8192_11350).

Reaction sequence 10:
1. Carbamoyl phosphate + L-Ornithine => L-Citrulline. Carbamoyl phosphate + L-Ornithine <=> Orthophosphate + L-Citrulline (R01398, EC 2.1.3.3). Catalysed by ornithine carbamoyltransferase: argF (P8192_09310).
2. L-Citrulline + L-Aspartate => N-(L-Arginino)succinate. ATP + L-Citrulline + L-Aspartate <=> AMP + Diphosphate + N-(L-Arginino)succinate (R01954, EC 6.3.4.5). Catalysed by argininosuccinate synthase: argG (P8192_03740), P8192_09290.
3. N-(L-Arginino)succinate => L-Arginine + Fumarate. N-(L-Arginino)succinate <=> Fumarate + L-Arginine (R01086, EC 4.3.2.1). Catalysed by argininosuccinate lyase: argH (P8192_09285).

Reaction sequence 11:
1. L-Serine => O-Acetyl-L-serine. L-Serine + Acetyl-CoA <=> O-Acetyl-L-serine + CoA (R00586, EC 2.3.1.30). Catalysed by serine O-acetyltransferase: cysE (P8192_06815).
2. O-Acetyl-L-serine + Hydrogen sulfide => L-Cysteine. O-Acetyl-L-serine + Hydrogen sulfide <=> L-Cysteine + Acetate (R00897, EC 2.5.1.47). Catalysed by cysteine synthase: cysK (P8192_06820), cysK (P8192_11575).

Reaction sequence 12 (genes listed for only part of it):
1. L-Aspartate => 4-Phospho-L-aspartate. Reaction R00480 (P8192_02830), as in step 1 of reaction sequence 2.
2. 4-Phospho-L-aspartate => L-Aspartate 4-semialdehyde. Reaction R02291 (asd), as in step 2 of reaction sequence 2.
3. L-Aspartate 4-semialdehyde => L-Homoserine. Reaction R01773 (P8192_06130), as in step 3 of reaction sequence 5. Alternatively: Reaction R01775 (P8192_06130), as in step 3 of reaction sequence 5.
4. L-Homoserine => O-Succinyl-L-homoserine. Succinyl-CoA + L-Homoserine <=> CoA + O-Succinyl-L-homoserine (R01777, EC 2.3.1.46). Catalysed by homoserine O-acetyltransferase/O-succinyltransferase: P8192_05145.
5. O-Succinyl-L-homoserine => L-Cystathionine. O-Succinyl-L-homoserine + L-Cysteine <=> L-Cystathionine + Succinate (R03260, EC 2.5.1.48). Catalysed by cystathionine gamma-synthase: P8192_01790, P8192_03515, P8192_11060.
6. From the product of step 3: L-Homoserine => O-Phospho-L-homoserine. Reaction R01771 (thrB), as in step 4 of reaction sequence 5.
7. O-Phospho-L-homoserine => L-Cystathionine. Reaction R13363. No gene is listed for this step.
8. L-Cystathionine => L-Homocysteine. Reaction R01286. No gene is listed for this step.
9. L-Homocysteine => L-Methionine. 5-Methyltetrahydropteroyltri-L-glutamate + L-Homocysteine <=> Tetrahydropteroyltri-L-glutamate + L-Methionine (R04405, EC 2.1.1.14). Catalysed by 5-methyltetrahydropteroyltriglutamate--homocysteine methyltransferase: P8192_04730.

Reaction sequence 13 (genes listed for only part of it):
1. Phosphoenolpyruvate + D-Erythrose 4-phosphate => 2-Dehydro-3-deoxy-D-arabino-heptonate 7-phosphate. Phosphoenolpyruvate + D-Erythrose 4-phosphate + H2O <=> 2-Dehydro-3-deoxy-D-arabino-heptonate 7-phosphate + Orthophosphate (R01826, EC 2.5.1.54). Catalysed by 3-deoxy-7-phosphoheptulonate synthase: P8192_08860.
2. 2-Dehydro-3-deoxy-D-arabino-heptonate 7-phosphate => 3-Dehydroquinate. 2-Dehydro-3-deoxy-D-arabino-heptonate 7-phosphate <=> 3-Dehydroquinate + Orthophosphate (R03083, EC 4.2.3.4). Catalysed by 3-dehydroquinate synthase: aroB (P8192_08315).
3. 3-Dehydroquinate => 3-Dehydroshikimate. 3-Dehydroquinate <=> 3-Dehydroshikimate + H2O (R03084, EC 4.2.1.10). Catalysed by 3-dehydroquinate dehydratase I: aroD (P8192_07975).
4. 3-Dehydroshikimate => Shikimate. Reaction R02413. No gene is listed for this step.
5. Shikimate => Shikimate 3-phosphate. ATP + Shikimate <=> ADP + Shikimate 3-phosphate (R02412, EC 2.7.1.71). Catalysed by shikimate kinase: P8192_08320.
6. Shikimate 3-phosphate => 5-O-(1-Carboxyvinyl)-3-phosphoshikimate. Phosphoenolpyruvate + Shikimate 3-phosphate <=> Orthophosphate + 5-O-(1-Carboxyvinyl)-3-phosphoshikimate (R03460, EC 2.5.1.19). Catalysed by 3-phosphoshikimate 1-carboxyvinyltransferase: aroA (P8192_06000).
7. 5-O-(1-Carboxyvinyl)-3-phosphoshikimate => Chorismate. 5-O-(1-Carboxyvinyl)-3-phosphoshikimate <=> Chorismate + Orthophosphate (R01714, EC 4.2.3.5). Catalysed by chorismate synthase: aroC (P8192_08325).

Reaction sequence 14:
1. Chorismate => Anthranilate. Chorismate + Ammonia <=> Anthranilate + Pyruvate + H2O (R00985, EC 4.1.3.27). Catalysed by anthranilate synthase component I: P8192_07390. Alternatively: Chorismate + L-Glutamine <=> Anthranilate + Pyruvate + L-Glutamate (R00986, EC 4.1.3.27). Catalysed by anthranilate synthase component I: P8192_07390.
2. Anthranilate => N-(5-Phospho-D-ribosyl)anthranilate. N-(5-Phospho-D-ribosyl)anthranilate + Diphosphate <=> Anthranilate + 5-Phospho-alpha-D-ribose 1-diphosphate (R01073, EC 2.4.2.18). Catalysed by anthranilate phosphoribosyltransferase: trpD (P8192_07990).
3. N-(5-Phospho-D-ribosyl)anthranilate <=> 1-(2-Carboxyphenylamino)-1-deoxy-D-ribulose 5-phosphate (R03509, EC 5.3.1.24). Catalysed by phosphoribosylanthranilate isomerase: P8192_13535; phosphoribosyl isomerase A: priA.
4. 1-(2-Carboxyphenylamino)-1-deoxy-D-ribulose 5-phosphate => Indoleglycerol phosphate. 1-(2-Carboxyphenylamino)-1-deoxy-D-ribulose 5-phosphate <=> Indoleglycerol phosphate + CO2 + H2O (R03508, EC 4.1.1.48). Catalysed by indole-3-glycerol phosphate synthase: trpC (P8192_07405).
5. Indoleglycerol phosphate => L-Tryptophan. L-Serine + Indoleglycerol phosphate <=> L-Tryptophan + D-Glyceraldehyde 3-phosphate + H2O (R02722, EC 4.2.1.20). Catalysed by tryptophan synthase alpha chain: trpA (P8192_07415); tryptophan synthase beta chain: trpB (P8192_07410).

Reaction sequence 15:
1. Chorismate <=> Prephenate (R01715, EC 5.4.99.5). Catalysed by chorismate mutase: P8192_09555.
2. Prephenate => Phenylpyruvate. Prephenate <=> Phenylpyruvate + H2O + CO2 (R01373, EC 4.2.1.51, 4.2.1.91). Catalysed by cyclohexadienyl dehydratase: P8192_11920; prephenate dehydratase: pheA (P8192_01050).
3. Phenylpyruvate => L-Phenylalanine. L-Phenylalanine + 2-Oxoglutarate <=> Phenylpyruvate + L-Glutamate (R00694, EC 2.6.1.1, 2.6.1.9). Catalysed by aspartate aminotransferase: P8192_10875; aspartate aminotransferase: P8192_14225; histidinol-phosphate aminotransferase: P8192_05865, P8192_13235.

Reaction sequence 16:
1. Chorismate => Prephenate. Reaction R01715 (P8192_09555), as in step 1 of reaction sequence 15.
2. Prephenate => 3-(4-Hydroxyphenyl)pyruvate. Prephenate + NAD+ <=> 3-(4-Hydroxyphenyl)pyruvate + CO2 + NADH + H+ (R01728, EC 1.3.1.12). Catalysed by prephenate dehydrogenase: P8192_09150.
3. 3-(4-Hydroxyphenyl)pyruvate => L-Tyrosine. L-Tyrosine + 2-Oxoglutarate <=> 3-(4-Hydroxyphenyl)pyruvate + L-Glutamate (R00734, EC 2.6.1.1, 2.6.1.9). Catalysed by aspartate aminotransferase: P8192_10875; aspartate aminotransferase: P8192_14225; histidinol-phosphate aminotransferase: P8192_05865, P8192_13235.

Reaction sequence 17 (genes listed for only part of it):
1. Pyruvate => (R)-2-Methylmalate. Reaction R07399. No gene is listed for this step.
2. (R)-2-Methylmalate => 2-Methylmaleate. (R)-2-Methylmalate <=> 2-Methylmaleate + H2O (R03896, EC 4.2.1.35). Catalysed by 3-isopropylmalate/(R)-2-methylmalate dehydratase large subunit: leuC (P8192_06450); 3-isopropylmalate/(R)-2-methylmalate dehydratase small subunit: leuD (P8192_06455).
3. 2-Methylmaleate => D-erythro-3-Methylmalate. 2-Methylmaleate + H2O <=> D-erythro-3-Methylmalate (R03898, EC 4.2.1.35). Catalysed by 3-isopropylmalate/(R)-2-methylmalate dehydratase large subunit: leuC; 3-isopropylmalate/(R)-2-methylmalate dehydratase small subunit: leuD.
4. D-erythro-3-Methylmalate => 2-Oxobutanoate. 2-Oxobutanoate + CO2 + NADH + H+ <=> D-erythro-3-Methylmalate + NAD+ (R00994, EC 1.1.1.85). Catalysed by 3-isopropylmalate dehydrogenase: P8192_01075, P8192_01080, P8192_06405.

Reaction sequence 18 (genes listed for only part of it):
1. 3-Phospho-D-glycerate <=> 3-Phosphonooxypyruvate. 3-Phospho-D-glycerate + NAD+ <=> 3-Phosphonooxypyruvate + NADH + H+ (R01513, EC 1.1.1.95). Catalysed by D-3-phosphoglycerate dehydrogenase / 2-oxoglutarate reductase: serA (P8192_06395), P8192_12520.
2. 3-Phosphonooxypyruvate <=> O-Phospho-L-serine. O-Phospho-L-serine + 2-Oxoglutarate <=> 3-Phosphonooxypyruvate + L-Glutamate (R04173, EC 2.6.1.52). Catalysed by phosphoserine aminotransferase: serC (P8192_03920).
3. O-Phospho-L-serine => L-Serine. Reaction R00582. No gene is listed for this step.

Reaction sequence 19 (genes listed for only part of it):
1. D-Ribulose 5-phosphate + Formaldehyde <=> D-arabino-Hex-3-ulose 6-phosphate. Reaction R05338. No gene is listed for this step.
2. D-arabino-Hex-3-ulose 6-phosphate <=> D-Fructose 6-phosphate. Reaction R05339. No gene is listed for this step.
3. D-Fructose 6-phosphate <=> D-Fructose 1,6-bisphosphate. ATP + D-Fructose 6-phosphate <=> ADP + D-Fructose 1,6-bisphosphate (R00756, EC 2.7.1.11). Catalysed by ATP-dependent phosphofructokinase / diphosphate-dependent phosphofructokinase: P8192_10880.
4. D-Fructose 1,6-bisphosphate <=> D-Glyceraldehyde 3-phosphate. D-Fructose 1,6-bisphosphate <=> Glycerone phosphate + D-Glyceraldehyde 3-phosphate (R01068, EC 4.1.2.13). Catalysed by fructose-bisphosphate aldolase, class II: fbaA (P8192_01920).

Further reactions:
* L-Threonine => 2-Oxobutanoate. L-Threonine <=> 2-Oxobutanoate + Ammonia (R00996, EC 4.3.1.19). Catalysed by threonine dehydratase: ilvA (P8192_04470).
* L-Methionine => S-Adenosyl-L-methionine. Orthophosphate + Diphosphate + S-Adenosyl-L-methionine <=> ATP + L-Methionine + H2O (R00177, EC 2.5.1.6). Catalysed by S-adenosylmethionine synthetase: metK (P8192_08245).
* L-Arogenate => L-Phenylalanine. L-Arogenate <=> L-Phenylalanine + H2O + CO2 (R00691, EC 4.2.1.51, 4.2.1.91). Catalysed by cyclohexadienyl dehydratase: P8192_11920; prephenate dehydratase: pheA.
* L-Serine + L-Homocysteine => L-Cystathionine. L-Serine + L-Homocysteine <=> L-Cystathionine + H2O (R01290, EC 4.2.1.22). Catalysed by cystathionine beta-synthase: P8192_11065.
* D-Ribose 5-phosphate => 5-Phospho-alpha-D-ribose 1-diphosphate. ATP + D-Ribose 5-phosphate <=> AMP + 5-Phospho-alpha-D-ribose 1-diphosphate (R01049, EC 2.7.6.1). Catalysed by ribose-phosphate pyrophosphokinase: P8192_04855.
* L-Aspartate 4-semialdehyde => L-2,4-Diaminobutanoate. L-Glutamate + L-Aspartate 4-semialdehyde <=> 2-Oxoglutarate + L-2,4-Diaminobutanoate (R06977, EC 2.6.1.76). Catalysed by diaminobutyrate-2-oxoglutarate transaminase: ectB (P8192_12120).
* Pyruvate => Oxaloacetate. ATP + Pyruvate + HCO3- <=> ADP + Orthophosphate + Oxaloacetate (R00344, EC 6.4.1.1). Catalysed by pyruvate carboxylase: P8192_08890.
* 3-Methyl-2-oxobutanoic acid => alpha-Isopropylmalate. alpha-Isopropylmalate + CoA <=> Acetyl-CoA + 3-Methyl-2-oxobutanoic acid + H2O (R01213, EC 2.3.3.13). Catalysed by 2-isopropylmalate synthase: leuA (P8192_08110).
* alpha-Isopropylmalate => (2R,3S)-3-Isopropylmalate. (2R,3S)-3-Isopropylmalate <=> alpha-Isopropylmalate (R10170, EC 4.2.1.33). Catalysed by 3-isopropylmalate/(R)-2-methylmalate dehydratase large subunit: leuC; 3-isopropylmalate/(R)-2-methylmalate dehydratase small subunit: leuD.
* (2R,3S)-3-Isopropylmalate => 4-Methyl-2-oxopentanoate. (2R,3S)-3-Isopropylmalate + NAD+ <=> 4-Methyl-2-oxopentanoate + CO2 + NADH + H+ (R10052, EC 1.1.1.85). Catalysed by 3-isopropylmalate dehydrogenase: P8192_01075, P8192_01080, P8192_06405.
* L-Aspartate <=> Oxaloacetate. L-Aspartate + 2-Oxoglutarate <=> Oxaloacetate + L-Glutamate (R00355, EC 2.6.1.1). Catalysed by aspartate aminotransferase: P8192_10875; aspartate aminotransferase: P8192_14225.
* L-Glutamate => L-Glutamine. ATP + L-Glutamate + Ammonia <=> ADP + Orthophosphate + L-Glutamine (R00253, EC 6.3.1.2). Catalysed by glutamine synthetase: glnA (P8192_08645), P8192_08685.
* L-Glutamine => L-Glutamate. 2 L-Glutamate + NADP+ <=> L-Glutamine + 2-Oxoglutarate + NADPH + H+ (R00114, EC 1.4.1.13). Catalysed by glutamate synthase (NADPH) large chain: gltB (P8192_07425); glutamate synthase (NADPH) small chain: P8192_07430.
* Glycine <=> L-Serine. 5,10-Methylenetetrahydrofolate + Glycine + H2O <=> Tetrahydrofolate + L-Serine (R00945, EC 2.1.2.1). Catalysed by glycine hydroxymethyltransferase: glyA (P8192_04270), glyA (P8192_04670).
* L-Serine => Pyruvate. L-Serine <=> Pyruvate + Ammonia (R00220, EC 4.3.1.17, 4.3.1.19). Catalysed by L-serine dehydratase: P8192_04645; threonine dehydratase: ilvA.
* 2-Oxoglutarate <=> L-Glutamate. L-Alanine + 2-Oxoglutarate <=> Pyruvate + L-Glutamate (R00258, EC 2.6.1.2). Catalysed by alanine-synthesizing transaminase: P8192_10245.
* (S)-1-Pyrroline-5-carboxylate => L-Proline. L-Proline + NAD+ <=> (S)-1-Pyrroline-5-carboxylate + NADH + H+ (R01248, EC 1.5.1.2). Catalysed by pyrroline-5-carboxylate reductase: proC.
* O-Phospho-L-serine => L-Cysteine. O-Phospho-L-serine + Hydrogen sulfide <=> L-Cysteine + Orthophosphate (R07274, EC 2.5.1.47). Catalysed by cysteine synthase: cysK.
* L-Histidinol => L-Histidine. L-Histidinol + 2 NAD+ + H2O <=> L-Histidine + 2 NADH + 2 H+ (R01158, EC 1.1.1.23). Catalysed by histidinol dehydrogenase: hisD.
* L-Leucine <=> 4-Methyl-2-oxopentanoate. L-Leucine + 2-Oxoglutarate <=> 4-Methyl-2-oxopentanoate + L-Glutamate (R01090, EC 2.6.1.42). Catalysed by branched-chain amino acid aminotransferase: P8192_06410.

This pathway is Biosynthesis of amino acids - Citricoccus muralis.
KEGG pathway cmua01230
Class: Pathway map

This map presents a modular architecture of the biosynthesis pathways of twenty amino acids, which may be viewed as consisting of the core part and its extensions. The core part is the KEGG module for conversion of three-carbon compounds from glyceraldehyde-3P to pyruvate, together with the pathways around serine and glycine. This KEGG module is the most conserved one in the KEGG MODULE database and is found in almost all the completely sequenced genomes. The extensions are the pathways containing the reaction modules RM001, RM033, RM032, and RM002 for biosynthesis of branched-chain amino acids (left) and basic amino acids (bottom), and the pathways for biosynthesis of histidine and aromatic amino acids (top right). It is interesting to note that the so-called essential amino acids that cannot be synthesized in human and other organisms generally appear in these extensions. Furthermore, the bottom extension of basic amino acids appears to be most divergent containing multiple pathways for lysine biosynthesis and multiple gene sets for arginine biosynthesis.

Modules complete in this genome:
* Valine/isoleucine biosynthesis, pyruvate => valine / 2-oxobutanoate => isoleucine (M00019)
* Cysteine biosynthesis, serine => cysteine (M00021)
* Histidine biosynthesis, PRPP => histidine (M00026)
* Ornithine biosynthesis, glutamate => ornithine (M00028)
* Ectoine biosynthesis, aspartate => ectoine (M00033)
* Citrate cycle, first carbon oxidation, oxaloacetate => 2-oxoglutarate (M00010)
* Glycolysis, core module involving three-carbon compounds (M00002)
* PRPP biosynthesis, ribose-5P => PRPP (M00005)
* Pentose phosphate pathway, non-oxidative phase, fructose-6P => ribose-5P (M00007)
* Proline biosynthesis, glutamate => proline (M00015)
* Lysine biosynthesis, succinyl-DAP pathway, aspartate => lysine (M00016)
* Threonine biosynthesis, aspartate => homoserine => threonine (M00018)
* Isoleucine biosynthesis, threonine => 2-oxobutanoate => isoleucine (M00570)
* Leucine biosynthesis, 2-oxoisovalerate => 2-oxoisocaproate (M00432)
* Arginine biosynthesis, ornithine => arginine (M00844)
